Methane metabolism in Escherichia coli 2730350
Subsystem of AGORA2 Escherichia coli 2730350, a genome-scale metabolic model of Escherichia coli 2730350, version 2.01. It holds 5 reactions and 8 genes.

1. 6-phospho-3-hexuloisomerase, EC 5.3.1.27
   D-arabino-6-Phospho-hex-3-ulose ⇌ D-Fructose 6-phosphate  (cytosol)
   Genes: EC2730350_RS18320 or WP_001362098.1 or WP_001149581.1 or WP_001463622.1
   MetaNetX MNXR85335

2. alpha,beta-Dihydroxyethyl-TPP:formaldehyde glycolaldehydetransferase
   alpha,beta-Dihydroxyethyl-ThDP + formaldehyde ⇌ glycerone + H+ + Thiamine diphosphate  (cytosol)
   Genes: WP_001391082.1

3. D-Xylulose-5-phosphate:formaldehyde glycolaldehydetransferase
   formaldehyde + D-xylulose 5-phosphate(2-) ⇌ glycerone + Glyceraldehyde 3-phosphate  (cytosol)
   Genes: WP_001391082.1

4. formaldehyde dehydrogenase, EC 1.1.1, 1.1.1.284
   hydroxymethylglutathione + NAD+ ⇌ S-formylglutathionate(1-) + H+ + NADH  (cytosol)
   Genes: WP_000842102.1 or EC2730350_RS01620
   MetaNetX MNXR2062

5. S-(hydroxymethyl)glutathione:NADP+ oxidoreductase, EC 1.1.1.284
   S-(hydroxymethyl)glutathione(1-) + NADP+ ⇌ S-formylglutathionate(1-) + H+ + NADPH  (cytosol)
   Genes: WP_000646150.1 or (WP_000842102.1 or EC2730350_RS01620)
   MetaNetX MNXR8605

Genes: EC2730350_RS18320, WP_001362098.1, WP_001149581.1, WP_001463622.1, WP_001391082.1, WP_000842102.1, EC2730350_RS01620, WP_000646150.1